Cardiolipin Biosynthesis CL(a-13:0/i-20:0/i-12:0/i-14:0) (SMP0047950, PW048856)

Organism: Homo sapiens
Category: Disease

Summary:
Cardiolipin (CL) is an important component of the inner mitochondrial membrane where it constitutes about 20% of the total lipid composition. It is essential for the optimal function of numerous enzymes that are involved in mitochondrial energy metabolism. (Wikipedia) Cardiolipin biosynthesis occurs mainly in the mitochondria, but there also exists an alternative synthesis route for CDP-diacylglycerol that takes place in the endoplasmic reticulum. This second route may supplement this pathway. All membrane-localized enzymes are coloured dark green in the image. First, dihydroxyacetone phosphate (or glycerone phosphate) from glycolysis is used by the cytosolic enzyme glycerol-3-phosphate dehydrogenase [NAD(+)] to synthesize sn-glycerol 3-phosphate. Second, the mitochondrial outer membrane enzyme glycerol-3-phosphate acyltransferase esterifies an acyl-group to the sn-1 position of sn-glycerol 3-phosphate to form 1-acyl-sn-glycerol 3-phosphate (lysophosphatidic acid or LPA). Third, the enzyme 1-acyl-sn-glycerol-3-phosphate acyltransferase converts LPA into phosphatidic acid (PA or 1,2-diacyl-sn-glycerol 3-phosphate) by esterifying an acyl-group to the sn-2 position of the glycerol backbone. PA is then transferred to the inner mitochondrial membrane to continue cardiolipin synthesis. Fourth, magnesium-dependent phosphatidate cytidylyltransferase catalyzes the conversion of PA into CDP-diacylglycerol. Fifth, CDP-diacylglycerol--glycerol-3-phosphate 3-phosphatidyltransferase synthesizes phosphatidylglycerophosphate (PGP). Sixth, phosphatidylglycerophosphatase and protein-tyrosine phosphatase dephosphorylates PGP to form phosphatidylglycerol (PG). Last, cardiolipin synthase catalyzes the synthesis of cardiolipin by transferring a phosphatidyl group from a second CDP-diacylglycerol to PG. It requires a divalent metal cation cofactor. Newly synthesized cardiolipins undergo remodeling, a process carried out by the enzyme tafazzin. A mutated tafazzin gene disrupts this post-synthetic remodeling and causes Barth syndrome (BTHS), an X-linked human disease (PMID: 16973164). BTHS patients seem to lack acyl specificity and consequently, many potential cardiolipin species can exist (PMID: 16226238).

Reactions and transport:
1. NADH + Dihydroxyacetone phosphate + Hydrogen Ion => NAD + Glycerol 3-phosphate; catalyst: Glycerol-3-phosphate dehydrogenase [NAD(+)], cytoplasmic (GPD1)
2. Anteisotridecanoyl-CoA + Glycerol 3-phosphate => Coenzyme A + LPA(a-13:0/0:0); catalyst: Glycerol-3-phosphate acyltransferase 1, mitochondrial (GPAM)
3. LPA(a-13:0/0:0) + Isoeicosanoyl-CoA => Coenzyme A + PA(a-13:0/i-20:0); catalyst: 1-acyl-sn-glycerol-3-phosphate acyltransferase epsilon (AGPAT5)
4. Cytidine triphosphate + PA(a-13:0/i-20:0) => CDP-DG(a-13:0/i-20:0) + Pyrophosphate; catalyst: Phosphatidate cytidylyltransferase 2 (CDS2); EC 2.7.7.41
5. CDP-DG(a-13:0/i-20:0) + Glycerol 3-phosphate => Cytidine monophosphate + PGP(a-13:0/i-20:0); catalyst: CDP-diacylglycerol--glycerol-3-phosphate 3-phosphatidyltransferase, mitochondrial (PGS1); EC 2.7.8.5
6. Water + PGP(a-13:0/i-20:0) => PG(a-13:0/i-20:0) + Phosphate; catalyst: Phosphatidylglycerophosphatase and protein-tyrosine phosphatase 1 (PTPMT1)
7. PG(a-13:0/i-20:0) + CDP-DG(i-12:0/i-14:0) => Cytidine monophosphate + CL(a-13:0/i-20:0/i-12:0/i-14:0); catalyst: Cardiolipin synthase (CRLS1)

Linked pathways:
Glycolysis via Dihydroxyacetone phosphate

Proteins:
Phosphatidate cytidylyltransferase 2 (CDS2, O95674); Cardiolipin synthase (CRLS1, Q9UJA2); CDP-diacylglycerol--glycerol-3-phosphate 3-phosphatidyltransferase, mitochondrial (PGS1, Q32NB8); Glycerol-3-phosphate acyltransferase 1, mitochondrial (GPAM, Q9HCL2); Glycerol-3-phosphate dehydrogenase [NAD(+)], cytoplasmic (GPD1, P21695); Phosphatidylglycerophosphatase and protein-tyrosine phosphatase 1 (PTPMT1, Q8WUK0); 1-acyl-sn-glycerol-3-phosphate acyltransferase epsilon (AGPAT5, Q9NUQ2)

Metabolites:
Anteisotridecanoyl-CoA; CDP-DG(a-13:0/i-20:0); CDP-DG(i-12:0/i-14:0); CL(a-13:0/i-20:0/i-12:0/i-14:0); Coenzyme A; Cytidine monophosphate; Cytidine triphosphate; Dihydroxyacetone phosphate; Glycerol 3-phosphate; Hydrogen Ion; Isoeicosanoyl-CoA; LPA(a-13:0/0:0); NAD; NADH; PA(a-13:0/i-20:0); PG(a-13:0/i-20:0); PGP(a-13:0/i-20:0); Phosphate; Pyrophosphate; Water

References:
PMID 16678169, PMID 21173190, PMID 22409430, PMID 18238778, PMID 16460752, PMID 24549054, PMID 7772607, PMID 14702039, PMID 17974005